Aliivibrio_salmonicida_A_NWS_MAG_00012_testmultiplegenomes (TheMEMOLab/SalmonMicrobialGenomeAtlas_SMGA): Vitamin B6 metabolism
Organism: Aliivibrio salmonicida
11 reactions and 10 genes.

reaction | equation | compartment | EC | gene rule | PMID
Erythrose 4-phosphate dehydrogenase | D-Erythrose 4-phosphate + Water + Nicotinamide adenine dinucleotide <=> 4-Phospho-D-erythronate + 2 proton + Nicotinamide adenine dinucleotide - reduced | cytosol | 1.2.1.72 | Aliivibrio_salmonicida_A_NWS_MAG_00012__testmultiplegenomes.RAST.CDS.1896 | -
Erythronate 4-phosphate (4per) dehydrogenase | 4-Phospho-D-erythronate + Nicotinamide adenine dinucleotide <=> proton + Nicotinamide adenine dinucleotide - reduced + 2-Oxo-3-hydroxy-4-phosphobutanoate | cytosol | 1.1.1.290 | Aliivibrio_salmonicida_A_NWS_MAG_00012__testmultiplegenomes.RAST.CDS.1957 | -
O-Phospho-4-hydroxy-L-threonine:2-oxoglutarate aminotransferase | L-glutamate + 2-Oxo-3-hydroxy-4-phosphobutanoate <=> 2-Oxoglutarate + O-Phospho-4-hydroxy-L-threonine | cytosol | 2.6.1.52 | Aliivibrio_salmonicida_A_NWS_MAG_00012__testmultiplegenomes.RAST.CDS.1758 | -
4-Hydroxy-L-threonine synthase | Water + O-Phospho-4-hydroxy-L-threonine => 4-Hydroxy-L-threonine + hydrogenphosphate | cytosol | 4.2.3, 4.2.3.1 | Aliivibrio_salmonicida_A_NWS_MAG_00012__testmultiplegenomes.RAST.CDS.769 | -
NAD-dependent threonine 4-phosphate dehydrogenase | Nicotinamide adenine dinucleotide + O-Phospho-4-hydroxy-L-threonine <=> 2-Amino-3-oxo-4-phosphonooxybutyrate + proton + Nicotinamide adenine dinucleotide - reduced | cytosol | - | Aliivibrio_salmonicida_A_NWS_MAG_00012__testmultiplegenomes.RAST.CDS.863 or Aliivibrio_salmonicida_A_NWS_MAG_00012__testmultiplegenomes.RAST.CDS.994 | -
4-(phosphonooxy)threonine:NAD oxidoreductase | Nicotinamide adenine dinucleotide + O-Phospho-4-hydroxy-L-threonine <=> 3-Amino-2-oxopropyl phosphate + Carbon dioxide + Nicotinamide adenine dinucleotide - reduced | cytosol | - | Aliivibrio_salmonicida_A_NWS_MAG_00012__testmultiplegenomes.RAST.CDS.994 or Aliivibrio_salmonicida_A_NWS_MAG_00012__testmultiplegenomes.RAST.CDS.863 | -
pyridoxine 5-phosphate synthase | 3-Amino-2-oxopropyl phosphate + 1-deoxy-D-xylulose 5-phosphate => 2 Water + proton + Pyridoxine 5-phosphate + hydrogenphosphate | cytosol | - | Aliivibrio_salmonicida_A_NWS_MAG_00012__testmultiplegenomes.RAST.CDS.1044 | -
Pyridoxamine Kinase | ATP + Pyridoxamine => ADP + proton + Pyridoxamine 5-phosphate | cytosol | 2.7.1.35 | Aliivibrio_salmonicida_A_NWS_MAG_00012__testmultiplegenomes.RAST.CDS.530 or Aliivibrio_salmonicida_A_NWS_MAG_00012__testmultiplegenomes.RAST.CDS.483 | -
Pyridoxine Kinase | ATP + Pyridoxine => ADP + proton + Pyridoxine 5-phosphate | cytosol | 2.7.1.35 | Aliivibrio_salmonicida_A_NWS_MAG_00012__testmultiplegenomes.RAST.CDS.483 or Aliivibrio_salmonicida_A_NWS_MAG_00012__testmultiplegenomes.RAST.CDS.530 | -
Pyridoxal Kinase | ATP + Pyridoxal => ADP + proton + Pyridoxal 5-phosphate | cytosol | 2.7.1.35 | Aliivibrio_salmonicida_A_NWS_MAG_00012__testmultiplegenomes.RAST.CDS.483 or Aliivibrio_salmonicida_A_NWS_MAG_00012__testmultiplegenomes.RAST.CDS.530 | -
Pyridoxal 5-Phosphate Phosphatase | Water + Pyridoxal 5-phosphate => hydrogenphosphate + Pyridoxal | cytosol | 3.1.3.74 | Aliivibrio_salmonicida_A_NWS_MAG_00012__testmultiplegenomes.RAST.CDS.2822 | -

Genes: Aliivibrio_salmonicida_A_NWS_MAG_00012__testmultiplegenomes.RAST.CDS.769, Aliivibrio_salmonicida_A_NWS_MAG_00012__testmultiplegenomes.RAST.CDS.1896, Aliivibrio_salmonicida_A_NWS_MAG_00012__testmultiplegenomes.RAST.CDS.1758, Aliivibrio_salmonicida_A_NWS_MAG_00012__testmultiplegenomes.RAST.CDS.1044, Aliivibrio_salmonicida_A_NWS_MAG_00012__testmultiplegenomes.RAST.CDS.1957, Aliivibrio_salmonicida_A_NWS_MAG_00012__testmultiplegenomes.RAST.CDS.863, Aliivibrio_salmonicida_A_NWS_MAG_00012__testmultiplegenomes.RAST.CDS.994, Aliivibrio_salmonicida_A_NWS_MAG_00012__testmultiplegenomes.RAST.CDS.530, Aliivibrio_salmonicida_A_NWS_MAG_00012__testmultiplegenomes.RAST.CDS.483, Aliivibrio_salmonicida_A_NWS_MAG_00012__testmultiplegenomes.RAST.CDS.2822